AGORA2 Lactobacillus delbrueckii subsp bulgaricus ATCC 11842: Vitamin B2 metabolism
Organism: Lactobacillus delbrueckii subsp bulgaricus ATCC 11842
8 reactions and 9 genes.
Reactions are grouped by the subsystem they have in other AGORA2 strains.

- 2,5-Diamino-6-hydroxy-4-(5-phosphoribosylamino)-pyrimidine + H2O + H+ => 5-Amino-6-(5-phosphoribosylamino)uracil + Ammonium in the cytoplasm. diaminohydroxyphosphoribosylaminopyrimidine deaminase (EC 3.5.4.26), encoded by 390333.10.peg.1921 and 390333.10.peg.1921.
- 5-Amino-6-(5-phosphoribosylamino)uracil + H+ + NADPH => 5-Amino-6-(5-phosphoribitylamino)uracil + NADP+ in the cytoplasm. 5-amino-6-(5-phosphoribosylamino)uracil reductase (EC 1.1.1.193), encoded by 390333.7."1873_2_5.peg or 390333.7.1874_2_5".peg.
- 2,5-Diamino-6-(ribosylamino)-4-(3H)-pyrimidinone 5-phosphate + H2O + H+ => 5-Amino-6-(5-phosphoribosylamino)uracil + Ammonium in the cytoplasm. diaminohydroxyphosphoribosylaminopryrimidine deaminase (25drapp) (EC 3.5.4.26), encoded by 390333.7."1873_2_5.peg or 390333.7.1874_2_5".peg.
- ATP + GTP => AMP + Guanosine 3-diphosphate 5-triphosphate + H+ in the cytoplasm. GTP diphosphokinase (EC 2.7.6.5), encoded by 390333.10.peg.831 or 390333.10.peg.538 or 390333.10.peg.821.
- H2O + NMN => phosphate + N-Ribosylnicotinamide in the cytoplasm. 5-Nucleotidase (dTMP) (EC 3.1.3.35, 3.1.3.5, 3.1.3.89), encoded by 390333.10.peg.1247.
- ATP + Riboflavin => ADP + FMN + H+ in the cytoplasm. Riboflavin Kinase (EC 2.7.1.26), encoded by 390333.7.1177_19_17.peg.
- ATP + FMN + H+ => FAD + Diphosphate in the cytoplasm. FMN Adenylyltransferase (EC 2.7.7.2), encoded by 390333.7.1177_19_17.peg.
- FMN + H+ + NADPH => Reduced FMN + NADP+ in the cytoplasm. FMN reductase (EC 1.5.1.29), encoded by 390333.10.peg.957.